A KEGG organism pathway
Organism: Echinicola marina (Prokaryotes > Bacteria > Bacteroidota > Echinicola)
The steps and any description are KEGG's general ones. This genome's genes are matched to them by orthology.

## Reaction sequence 1
Step 1: beta-D-Glucose 6-phosphate => D-Glucono-1,5-lactone 6-phosphate. beta-D-Glucose 6-phosphate + NADP+ <=> D-Glucono-1,5-lactone 6-phosphate + NADPH + H+ (R02736, EC 1.1.1.363, 1.1.1.49). Catalysed by glucose-6-phosphate 1-dehydrogenase: zwf (KZP23_14460). Alternatively: beta-D-Glucose 6-phosphate + NAD+ <=> D-Glucono-1,5-lactone 6-phosphate + NADH + H+ (R10907, EC 1.1.1.363). Catalysed by glucose-6-phosphate 1-dehydrogenase: zwf.
Step 2: D-Glucono-1,5-lactone 6-phosphate => 6-Phospho-D-gluconate. D-Glucono-1,5-lactone 6-phosphate + H2O <=> 6-Phospho-D-gluconate (R02035, EC 3.1.1.31). Catalysed by 6-phosphogluconolactonase: pgl (KZP23_14465).
Step 3: 6-Phospho-D-gluconate => D-Ribulose 5-phosphate. 6-Phospho-D-gluconate + NADP+ <=> D-Ribulose 5-phosphate + CO2 + NADPH + H+ (R01528, EC 1.1.1.44). Catalysed by 6-phosphogluconate dehydrogenase: gndA (KZP23_14455), gnd (KZP23_15275). Alternatively: 6-Phospho-D-gluconate + NAD+ <=> D-Ribulose 5-phosphate + CO2 + NADH + H+ (R10221, EC 1.1.1.343). Catalysed by 6-phosphogluconate dehydrogenase: gndA, gnd.
Step 4: D-Ribulose 5-phosphate <=> D-Xylulose 5-phosphate (R01529, EC 5.1.3.1). Catalysed by ribulose-phosphate 3-epimerase: rpe (KZP23_18390).
Step 5: From the product of step 3: D-Ribulose 5-phosphate <=> D-Ribose 5-phosphate. D-Ribose 5-phosphate <=> D-Ribulose 5-phosphate (R01056, EC 5.3.1.6). Catalysed by ribose 5-phosphate isomerase B: KZP23_14450.
Step 6: D-Ribose 5-phosphate + D-Xylulose 5-phosphate <=> Sedoheptulose 7-phosphate + D-Glyceraldehyde 3-phosphate. Sedoheptulose 7-phosphate + D-Glyceraldehyde 3-phosphate <=> D-Ribose 5-phosphate + D-Xylulose 5-phosphate (R01641, EC 2.2.1.1). Catalysed by transketolase: KZP23_19090, KZP23_19095.
Step 7: Sedoheptulose 7-phosphate + D-Glyceraldehyde 3-phosphate <=> D-Erythrose 4-phosphate + D-Fructose 6-phosphate (R08575, EC 2.2.1.2). Catalysed by transaldolase: fsa (KZP23_12535).
Step 8: D-Erythrose 4-phosphate + D-Xylulose 5-phosphate <=> D-Fructose 6-phosphate + D-Glyceraldehyde 3-phosphate. D-Fructose 6-phosphate + D-Glyceraldehyde 3-phosphate <=> D-Erythrose 4-phosphate + D-Xylulose 5-phosphate (R01067, EC 2.2.1.1). Catalysed by transketolase: KZP23_19090, KZP23_19095.
Step 9: D-Fructose 6-phosphate <=> alpha-D-Glucose 6-phosphate. alpha-D-Glucose 6-phosphate <=> D-Fructose 6-phosphate (R13199, EC 5.3.1.9). Catalysed by glucose-6-phosphate isomerase: pgi (KZP23_21320).
Step 10: alpha-D-Glucose 6-phosphate <=> beta-D-Glucose 6-phosphate (R02739, EC 5.3.1.9). Catalysed by glucose-6-phosphate isomerase: pgi.

## Reaction sequence 2
Step 1: alpha-D-Glucose => alpha-D-Glucose 6-phosphate. ATP + alpha-D-Glucose <=> ADP + alpha-D-Glucose 6-phosphate (R01786, EC 2.7.1.2). Catalysed by glucokinase: KZP23_18625, KZP23_20855. Alternatively: Polyphosphate + alpha-D-Glucose <=> Polyphosphate + alpha-D-Glucose 6-phosphate (R02189, EC 2.7.1.63). Catalysed by polyphosphate glucokinase: KZP23_09780.
Step 2: alpha-D-Glucose 6-phosphate <=> D-Fructose 6-phosphate. Reaction R13199 (pgi), as in step 9 of reaction sequence 1.
Step 3: D-Fructose 6-phosphate => D-Fructose 1,6-bisphosphate. ATP + D-Fructose 6-phosphate <=> ADP + D-Fructose 1,6-bisphosphate (R00756, EC 2.7.1.11). Catalysed by 6-phosphofructokinase 1: pfkA (KZP23_11675), pfkA (KZP23_11920).
Step 4: D-Fructose 1,6-bisphosphate <=> Glycerone phosphate + D-Glyceraldehyde 3-phosphate (R01068, EC 4.1.2.13). Catalysed by fructose-bisphosphate aldolase, class II: KZP23_00730, fbaA (KZP23_14395).
Step 5: Glycerone phosphate <=> D-Glyceraldehyde 3-phosphate. D-Glyceraldehyde 3-phosphate <=> Glycerone phosphate (R01015, EC 5.3.1.1). Catalysed by triosephosphate isomerase (TIM): tpiA (KZP23_05660).
Step 6: D-Glyceraldehyde 3-phosphate <=> 3-Phospho-D-glyceroyl phosphate. D-Glyceraldehyde 3-phosphate + Orthophosphate + NAD+ <=> 3-Phospho-D-glyceroyl phosphate + NADH + H+ (R01061, EC 1.2.1.12). Catalysed by glyceraldehyde 3-phosphate dehydrogenase (phosphorylating): gap (KZP23_18965), gap (KZP23_19935).
Step 7: 3-Phospho-D-glyceroyl phosphate <=> 3-Phospho-D-glycerate. ATP + 3-Phospho-D-glycerate <=> ADP + 3-Phospho-D-glyceroyl phosphate (R01512, EC 2.7.2.3). Catalysed by phosphoglycerate kinase: KZP23_01570.
Step 8: 3-Phospho-D-glycerate <=> 2-Phospho-D-glycerate. 2-Phospho-D-glycerate <=> 3-Phospho-D-glycerate (R01518, EC 5.4.2.12). Catalysed by 2,3-bisphosphoglycerate-independent phosphoglycerate mutase: gpmI (KZP23_05205).
Step 9: 2-Phospho-D-glycerate <=> Phosphoenolpyruvate. 2-Phospho-D-glycerate <=> Phosphoenolpyruvate + H2O (R00658, EC 4.2.1.11). Catalysed by enolase 1/2/3: eno (KZP23_01045).
Step 10: Phosphoenolpyruvate => Pyruvate. ATP + Pyruvate <=> ADP + Phosphoenolpyruvate (R00200, EC 2.7.1.40). Catalysed by pyruvate kinase: pyk (KZP23_11635), KZP23_13630.

## Reaction sequence 3
Step 1: Acetyl-CoA + Oxaloacetate <=> Citrate. Citrate + CoA <=> Acetyl-CoA + H2O + Oxaloacetate (R00351, EC 2.3.3.1). Catalysed by citrate synthase: KZP23_19805.
Step 2: Citrate => Isocitrate. Citrate <=> cis-Aconitate + H2O (R01325, EC 4.2.1.3). Catalysed by aconitate hydratase: KZP23_12690, acnA (KZP23_21350). Then: Isocitrate <=> cis-Aconitate + H2O (R01900, EC 4.2.1.3). Catalysed by aconitate hydratase: KZP23_12690, acnA. Alternatively: Citrate <=> Isocitrate (R01324, EC 4.2.1.3). Catalysed by aconitate hydratase: KZP23_12690, acnA.
Step 3: Isocitrate => 2-Oxoglutarate. Isocitrate + NADP+ <=> Oxalosuccinate + NADPH + H+ (R01899, EC 1.1.1.42). Catalysed by isocitrate dehydrogenase: KZP23_09320, KZP23_21470. Then: Oxalosuccinate <=> 2-Oxoglutarate + CO2 (R00268, EC 1.1.1.42). Catalysed by isocitrate dehydrogenase: KZP23_09320, KZP23_21470. Alternatively: Isocitrate + NADP+ <=> 2-Oxoglutarate + CO2 + NADPH + H+ (R00267, EC 1.1.1.42). Catalysed by isocitrate dehydrogenase: KZP23_09320, KZP23_21470.
Step 4: 2-Oxoglutarate + Enzyme N6-(lipoyl)lysine => [Dihydrolipoyllysine-residue succinyltransferase] S-succinyldihydrolipoyllysine. 2-Oxoglutarate + Thiamin diphosphate <=> 3-Carboxy-1-hydroxypropyl-ThPP + CO2 (R00621, EC 1.2.4.2). Catalysed by 2-oxoglutarate dehydrogenase E1 component: KZP23_04075. Then: 3-Carboxy-1-hydroxypropyl-ThPP + Enzyme N6-(lipoyl)lysine <=> [Dihydrolipoyllysine-residue succinyltransferase] S-succinyldihydrolipoyllysine + Thiamin diphosphate (R03316, EC 1.2.4.2). Catalysed by 2-oxoglutarate dehydrogenase E1 component: KZP23_04075. Alternatively: 2-Oxoglutarate + Enzyme N6-(lipoyl)lysine <=> [Dihydrolipoyllysine-residue succinyltransferase] S-succinyldihydrolipoyllysine + CO2 (R01700, EC 1.2.4.2). Catalysed by 2-oxoglutarate dehydrogenase E1 component: KZP23_04075.
Step 5: [Dihydrolipoyllysine-residue succinyltransferase] S-succinyldihydrolipoyllysine => Succinyl-CoA + Enzyme N6-(dihydrolipoyl)lysine. Succinyl-CoA + Enzyme N6-(dihydrolipoyl)lysine <=> CoA + [Dihydrolipoyllysine-residue succinyltransferase] S-succinyldihydrolipoyllysine (R02570, EC 2.3.1.61). Catalysed by 2-oxoglutarate dehydrogenase E2 component (dihydrolipoamide succinyltransferase): odhB (KZP23_04070), KZP23_12275.
Step 6: Enzyme N6-(dihydrolipoyl)lysine => Enzyme N6-(lipoyl)lysine. Enzyme N6-(dihydrolipoyl)lysine + NAD+ <=> Enzyme N6-(lipoyl)lysine + NADH + H+ (R07618, EC 1.8.1.4). Catalysed by dihydrolipoyl dehydrogenase: lpdA (KZP23_04060), lpdA (KZP23_22605).
Step 7: Succinyl-CoA <=> Succinate. ATP + Succinate + CoA <=> ADP + Orthophosphate + Succinyl-CoA (R00405, EC 6.2.1.5). Catalysed by succinyl-CoA synthetase alpha subunit: sucD (KZP23_00075); succinyl-CoA synthetase beta subunit: sucC (KZP23_19220).
Step 8: Succinate <=> Fumarate. Quinone + Succinate <=> Hydroquinone + Fumarate (R02164, EC 1.3.5.1). Catalysed by succinate dehydrogenase flavoprotein subunit: KZP23_21040; succinate dehydrogenase iron-sulfur subunit: KZP23_21035; succinate dehydrogenase cytochrome b subunit: KZP23_21045.
Step 9: Fumarate <=> (S)-Malate. (S)-Malate <=> Fumarate + H2O (R01082, EC 4.2.1.2). Catalysed by fumarate hydratase, class II: fumC (KZP23_06950).
Step 10: (S)-Malate <=> Oxaloacetate. (S)-Malate + NAD+ <=> Oxaloacetate + NADH + H+ (R00342, EC 1.1.1.37). Catalysed by malate dehydrogenase: mdh (KZP23_10330).

## Reaction sequence 4
Step 1: D-Ribulose 5-phosphate + Formaldehyde <=> D-arabino-Hex-3-ulose 6-phosphate (R05338, EC 4.1.2.43). Catalysed by 3-hexulose-6-phosphate synthase: KZP23_17980.
Step 2: D-arabino-Hex-3-ulose 6-phosphate <=> D-Fructose 6-phosphate (R05339, EC 5.3.1.27). Catalysed by 6-phospho-3-hexuloisomerase: hxlB (KZP23_17985).
Step 3: D-Fructose 6-phosphate => D-Fructose 1,6-bisphosphate. Reaction R00756 (pfkA), as in step 3 of reaction sequence 2.
Step 4: D-Fructose 1,6-bisphosphate <=> D-Glyceraldehyde 3-phosphate. Reaction R01068 (KZP23_00730, fbaA), as in step 4 of reaction sequence 2.

## Reaction sequence 5
Step 1: Glycine + Lipoylprotein <=> [Protein]-S8-aminomethyldihydrolipoyllysine + CO2 (R03425, EC 1.4.4.2). Catalysed by glycine cleavage system P protein (glycine dehydrogenase): gcvP (KZP23_03945).
Step 2: [Protein]-S8-aminomethyldihydrolipoyllysine + Tetrahydrofolate <=> Dihydrolipoylprotein + 5,10-Methylenetetrahydrofolate + Ammonia (R04125, EC 2.1.2.10). Catalysed by glycine cleavage system T protein (aminomethyltransferase): gcvT (KZP23_00425).
Step 3: Dihydrolipoylprotein => Lipoylprotein. Dihydrolipoylprotein + NAD+ <=> Lipoylprotein + NADH + H+ (R03815, EC 1.8.1.4). Catalysed by dihydrolipoyl dehydrogenase: lpdA.
Step 4: From the substrate of step 2: Glycine + Tetrahydrofolate => Ammonia + 5,10-Methylenetetrahydrofolate. Glycine + Tetrahydrofolate + NAD+ <=> 5,10-Methylenetetrahydrofolate + Ammonia + CO2 + NADH + H+ (R01221, EC 1.4.1.27). Catalysed by glycine cleavage system P protein (glycine dehydrogenase): gcvP; dihydrolipoyl dehydrogenase: lpdA; glycine cleavage system T protein (aminomethyltransferase): gcvT; glycine cleavage system H protein: gcvH (KZP23_21545).

## Reaction sequence 6 (genes listed for only part of it)
Step 1: CO2 + D-Ribulose 1,5-bisphosphate => 3-Phospho-D-glycerate. Reaction R00024. No gene is listed for this step.
Step 2: 3-Phospho-D-glycerate <=> 3-Phospho-D-glyceroyl phosphate. Reaction R01512 (KZP23_01570), as in step 7 of reaction sequence 2.
Step 3: 3-Phospho-D-glyceroyl phosphate <=> D-Glyceraldehyde 3-phosphate. Reaction R01061 (gap), as in step 6 of reaction sequence 2.
Step 4: D-Glyceraldehyde 3-phosphate <=> Glycerone phosphate. Reaction R01015 (tpiA), as in step 5 of reaction sequence 2.
Step 5: D-Glyceraldehyde 3-phosphate + Glycerone phosphate <=> D-Fructose 1,6-bisphosphate. Reaction R01068 (KZP23_00730, fbaA), as in step 4 of reaction sequence 2.
Step 6: D-Fructose 1,6-bisphosphate => D-Fructose 6-phosphate. D-Fructose 1,6-bisphosphate + H2O <=> D-Fructose 6-phosphate + Orthophosphate (R00762, EC 3.1.3.11). Catalysed by fructose-1,6-bisphosphatase I: fbp (KZP23_09255).
Step 7: D-Fructose 6-phosphate + D-Glyceraldehyde 3-phosphate <=> D-Erythrose 4-phosphate + D-Xylulose 5-phosphate. Reaction R01067 (KZP23_19090, KZP23_19095), as in step 8 of reaction sequence 1.
Step 8: D-Erythrose 4-phosphate + Glycerone phosphate => Sedoheptulose 1,7-bisphosphate. Sedoheptulose 1,7-bisphosphate <=> Glycerone phosphate + D-Erythrose 4-phosphate (R01829, EC 4.1.2.13). Catalysed by fructose-bisphosphate aldolase, class II: KZP23_00730, fbaA.
Step 9: From the product of step 7: D-Erythrose 4-phosphate + D-Fructose 6-phosphate <=> Sedoheptulose 7-phosphate + D-Glyceraldehyde 3-phosphate. Reaction R08575 (fsa), as in step 7 of reaction sequence 1.
Step 10: From the product of step 8: Sedoheptulose 1,7-bisphosphate => Sedoheptulose 7-phosphate. Reaction R01845. No gene is listed for this step.
Step 11: Sedoheptulose 7-phosphate + D-Glyceraldehyde 3-phosphate <=> D-Ribose 5-phosphate + D-Xylulose 5-phosphate. Reaction R01641 (KZP23_19090, KZP23_19095), as in step 6 of reaction sequence 1.
Step 12: D-Ribose 5-phosphate <=> D-Ribulose 5-phosphate. Reaction R01056 (KZP23_14450), as in step 5 of reaction sequence 1.
Step 13: From the product of step 11: D-Xylulose 5-phosphate <=> D-Ribulose 5-phosphate. Reaction R01529 (rpe), as in step 4 of reaction sequence 1.
Step 14: D-Ribulose 5-phosphate => D-Ribulose 1,5-bisphosphate. Reaction R01523. No gene is listed for this step.

## Reaction sequence 7 (genes listed for only part of it)
Step 1: D-Gluconic acid => 2-Dehydro-3-deoxy-D-gluconate. Reaction R01538. No gene is listed for this step.
Step 2: 2-Dehydro-3-deoxy-D-gluconate => 2-Dehydro-3-deoxy-6-phospho-D-gluconate. ATP + 2-Dehydro-3-deoxy-D-gluconate <=> ADP + 2-Dehydro-3-deoxy-6-phospho-D-gluconate (R01541, EC 2.7.1.45). Catalysed by 2-dehydro-3-deoxygluconokinase: KZP23_17450.
Step 3: 2-Dehydro-3-deoxy-6-phospho-D-gluconate <=> D-Glyceraldehyde 3-phosphate + Pyruvate (R05605, EC 4.1.2.14). Catalysed by 2-dehydro-3-deoxyphosphogluconate aldolase / (4S)-4-hydroxy-2-oxoglutarate aldolase: KZP23_17455.
Step 4: D-Glyceraldehyde 3-phosphate <=> 3-Phospho-D-glyceroyl phosphate. Reaction R01061 (gap), as in step 6 of reaction sequence 2.
Step 5: 3-Phospho-D-glyceroyl phosphate <=> 3-Phospho-D-glycerate. Reaction R01512 (KZP23_01570), as in step 7 of reaction sequence 2.

## Reaction sequence 8
Step 1: Propanoyl-CoA => (S)-Methylmalonyl-CoA. ATP + Propanoyl-CoA + HCO3- <=> ADP + Orthophosphate + (S)-Methylmalonyl-CoA (R01859, EC 6.4.1.3). Catalysed by propionyl-CoA carboxylase beta subunit: KZP23_00760.
Step 2: (S)-Methylmalonyl-CoA => (R)-Methylmalonyl-CoA. (R)-Methylmalonyl-CoA <=> (S)-Methylmalonyl-CoA (R02765, EC 5.1.99.1). Catalysed by methylmalonyl-CoA/ethylmalonyl-CoA epimerase: mce (KZP23_00415).
Step 3: (R)-Methylmalonyl-CoA <=> Succinyl-CoA (R00833, EC 5.4.99.2). Catalysed by methylmalonyl-CoA mutase: scpA (KZP23_22960).

## Reaction sequence 9 (genes listed for only part of it)
Step 1: 3-Phospho-D-glycerate => 3-Phosphonooxypyruvate. 3-Phospho-D-glycerate + NAD+ <=> 3-Phosphonooxypyruvate + NADH + H+ (R01513, EC 1.1.1.95). Catalysed by D-3-phosphoglycerate dehydrogenase / 2-oxoglutarate reductase: KZP23_00840, serA (KZP23_21115).
Step 2: 3-Phosphonooxypyruvate => O-Phospho-L-serine. O-Phospho-L-serine + 2-Oxoglutarate <=> 3-Phosphonooxypyruvate + L-Glutamate (R04173, EC 2.6.1.52). Catalysed by phosphoserine aminotransferase: KZP23_09130.
Step 3: O-Phospho-L-serine => L-Serine. Reaction R00582. No gene is listed for this step.

## Reaction sequence 10 (genes listed for only part of it)
Step 1: Phosphoenolpyruvate => Oxaloacetate. Orthophosphate + Oxaloacetate <=> H2O + Phosphoenolpyruvate + CO2 (R00345, EC 4.1.1.31). Catalysed by phosphoenolpyruvate carboxylase: KZP23_19435.
Step 2: Oxaloacetate <=> L-Aspartate. Reaction R00355. No gene is listed for this step.
Step 3: L-Aspartate <=> Oxaloacetate. Reaction R00355. No gene is listed for this step.
Step 4: Oxaloacetate => Phosphoenolpyruvate. ATP + Oxaloacetate <=> ADP + Phosphoenolpyruvate + CO2 (R00341, EC 4.1.1.49). Catalysed by phosphoenolpyruvate carboxykinase (ATP): pckA (KZP23_20315).

## Further reactions
  Acetyl-CoA => Malonyl-CoA. ATP + Acetyl-CoA + HCO3- <=> ADP + Orthophosphate + Malonyl-CoA (R00742, EC 6.4.1.2). Catalysed by acetyl-CoA carboxylase, biotin carboxylase subunit: accC (KZP23_00890); acetyl-CoA carboxylase carboxyl transferase subunit alpha: KZP23_18145; acetyl-CoA carboxylase carboxyl transferase subunit beta: accD (KZP23_04025); acetyl-CoA carboxylase biotin carboxyl carrier protein: accB (KZP23_00885).
  Crotonoyl-CoA <=> (S)-3-Hydroxybutanoyl-CoA. (S)-3-Hydroxybutanoyl-CoA <=> Crotonoyl-CoA + H2O (R03026, EC 4.2.1.150). Catalysed by short-chain-enoyl-CoA hydratase: KZP23_21475.
  (S)-3-Hydroxybutanoyl-CoA <=> Acetoacetyl-CoA. (S)-3-Hydroxybutanoyl-CoA + NAD+ <=> Acetoacetyl-CoA + NADH + H+ (R01975, EC 1.1.1.35). Catalysed by 3-hydroxyacyl-CoA dehydrogenase: KZP23_06070.
  Acetoacetyl-CoA <=> Acetyl-CoA. 2 Acetyl-CoA <=> CoA + Acetoacetyl-CoA (R00238, EC 2.3.1.9). Catalysed by acetyl-CoA C-acetyltransferase: KZP23_19345.
  Pyruvate => Phosphoenolpyruvate. ATP + Pyruvate + H2O <=> AMP + Phosphoenolpyruvate + Orthophosphate (R00199, EC 2.7.9.2). Catalysed by pyruvate, water dikinase: ppsA (KZP23_15520).
  (2S)-Ethylmalonyl-CoA <=> (2R)-Ethylmalonyl-CoA (R09979, EC 5.1.99.1). Catalysed by methylmalonyl-CoA/ethylmalonyl-CoA epimerase: mce.
  Glycine => L-Serine. 5,10-Methylenetetrahydrofolate + Glycine + H2O <=> Tetrahydrofolate + L-Serine (R00945, EC 2.1.2.1). Catalysed by glycine hydroxymethyltransferase: KZP23_05385.
  Acetate => Acetyl-CoA. ATP + Acetate + CoA <=> AMP + Diphosphate + Acetyl-CoA (R00235, EC 6.2.1.1). Catalysed by acetyl-CoA synthetase: acs (KZP23_07260).
  10-Formyltetrahydrofolate => 5,10-Methenyltetrahydrofolate. 5,10-Methenyltetrahydrofolate + H2O <=> 10-Formyltetrahydrofolate + H+ (R01655, EC 3.5.4.9). Catalysed by methylenetetrahydrofolate dehydrogenase (NADP+) / methenyltetrahydrofolate cyclohydrolase: KZP23_22775.
  5,10-Methenyltetrahydrofolate => 5,10-Methylenetetrahydrofolate. 5,10-Methylenetetrahydrofolate + NADP+ <=> 5,10-Methenyltetrahydrofolate + NADPH (R01220, EC 1.5.1.5). Catalysed by methylenetetrahydrofolate dehydrogenase (NADP+) / methenyltetrahydrofolate cyclohydrolase: KZP23_22775.
  5,10-Methylenetetrahydrofolate => 5-Methyltetrahydrofolate. 5-Methyltetrahydrofolate + NAD+ <=> 5,10-Methylenetetrahydrofolate + NADH + H+ (R07168, EC 1.5.1.54). Catalysed by methylenetetrahydrofolate reductase (NADH): metF (KZP23_17415).
  (S)-Malate <=> Pyruvate + CO2. (S)-Malate + NADP+ <=> Pyruvate + CO2 + NADPH + H+ (R00216, EC 1.1.1.40). Catalysed by malate dehydrogenase (oxaloacetate-decarboxylating)(NADP+): KZP23_21530.
  L-Serine => O-Acetyl-L-serine. L-Serine + Acetyl-CoA <=> O-Acetyl-L-serine + CoA (R00586, EC 2.3.1.30). Catalysed by serine O-acetyltransferase: KZP23_01030.
  D-Ribose 5-phosphate <=> 5-Phospho-alpha-D-ribose 1-diphosphate. ATP + D-Ribose 5-phosphate <=> AMP + 5-Phospho-alpha-D-ribose 1-diphosphate (R01049, EC 2.7.6.1). Catalysed by ribose-phosphate pyrophosphokinase: KZP23_22555.
  2-Oxoglutarate <=> L-Glutamate. L-Glutamate + NADP+ + H2O <=> 2-Oxoglutarate + Ammonia + NADPH + H+ (R00248, EC 1.4.1.3). Catalysed by glutamate dehydrogenase (NAD(P)+): KZP23_07465.
  (Z)-But-2-ene-1,2,3-tricarboxylate <=> (2S,3R)-3-Hydroxybutane-1,2,3-tricarboxylate. (2S,3R)-3-Hydroxybutane-1,2,3-tricarboxylate <=> (Z)-But-2-ene-1,2,3-tricarboxylate + H2O (R04425, EC 4.2.1.99). Catalysed by aconitate hydratase A / 2-methylisocitrate dehydratase: KZP23_12690, acnA.
  Pyruvate => Acetyl-CoA. Pyruvate + CoA + NAD+ <=> Acetyl-CoA + CO2 + NADH + H+ (R00209, EC 1.2.1.104). Catalysed by pyruvate dehydrogenase E1 component subunit alpha: pdhA (KZP23_05255); pyruvate dehydrogenase E1 component subunit beta: KZP23_20385; dihydrolipoyl dehydrogenase: lpdA; pyruvate dehydrogenase E2 component (dihydrolipoyllysine-residue acetyltransferase): KZP23_20815.
  (S)-3-Hydroxybutanoyl-CoA <=> Acetoacetyl-CoA. (S)-3-Hydroxybutanoyl-CoA + NADP+ <=> Acetoacetyl-CoA + NADPH + H+ (R01976, EC 1.1.1.157). Catalysed by 3-hydroxybutyryl-CoA dehydrogenase: KZP23_15465, KZP23_18645.
  2-Oxoglutarate => Succinyl-CoA. 2-Oxoglutarate + CoA + NAD+ <=> Succinyl-CoA + CO2 + NADH + H+ (R08549, EC 1.2.1.105). Catalysed by 2-oxoglutarate dehydrogenase E1 component: KZP23_04075; dihydrolipoyl dehydrogenase: lpdA; 2-oxoglutarate dehydrogenase E2 component (dihydrolipoamide succinyltransferase): odhB, KZP23_12275.
  alpha-D-Glucose 6-phosphate <=> beta-D-Fructose 6-phosphate (R02740, EC 5.3.1.9). Catalysed by glucose-6-phosphate isomerase: pgi.
  L-Serine => Ammonia + Pyruvate. L-Serine <=> Pyruvate + Ammonia (R00220, EC 4.3.1.17, 4.3.1.19). Catalysed by L-serine dehydratase: sdaAA (KZP23_03340), sdaAB (KZP23_14325); threonine dehydratase: ilvA (KZP23_18165).
  D-Glucono-1,5-lactone => D-Gluconic acid. D-Glucono-1,5-lactone + H2O <=> D-Gluconic acid (R01519, EC 3.1.1.17). Catalysed by gluconolactonase: KZP23_13430.

Name of this pathway: Carbon metabolism - Echinicola marina
KEGG pathway emai01200
Class: Pathway map

Carbon metabolism is the most basic aspect of life. This map presents an overall view of central carbon metabolism, where the number of carbons is shown for each compound denoted by a circle, excluding a cofactor (CoA, CoM, THF, or THMPT) that is replaced by an asterisk. The map contains carbon utilization pathways of glycolysis (map00010), pentose phosphate pathway (map00030), and citrate cycle (map00020), and six known carbon fixation pathways (map00710 and map00720) as well as some pathways of methane metabolism (map00680). The six carbon fixation pathways are: (1) reductive pentose phosphate cycle (Calvin cycle) in plants and cyanobacteria that perform oxygenic photosynthesis, (2) reductive citrate cycle in photosynthetic green sulfur bacteria and some chemolithoautotrophs, (3) 3-hydroxypropionate bi-cycle in photosynthetic green nonsulfur bacteria, two variants of 4-hydroxybutyrate pathways in Crenarchaeota called (4) hydroxypropionate-hydroxybutyrate cycle and (5) dicarboxylate-hydroxybutyrate cycle, and (6) reductive acetyl-CoA pathway in methanogenic bacteria.

## Modules complete in this genome
  Formaldehyde assimilation, ribulose monophosphate pathway (M00345)
  Citrate cycle, first carbon oxidation, oxaloacetate => 2-oxoglutarate (M00010)
  Citrate cycle, second carbon oxidation, 2-oxoglutarate => oxaloacetate (M00011)
  Glycolysis, core module involving three-carbon compounds (M00002)
  Pentose phosphate pathway (Pentose phosphate cycle) (M00004)
  PRPP biosynthesis, ribose-5P => PRPP (M00005)
  Pentose phosphate pathway, oxidative phase, glucose-6P => ribulose-5P (M00006)
  Glycolysis (Embden-Meyerhof pathway), glucose => pyruvate (M00001)
  Pentose phosphate pathway, non-oxidative phase, fructose-6P => ribose-5P (M00007)
  Citrate cycle (TCA cycle, Krebs cycle) (M00009)
  Glycine cleavage system (M00621)
  CAM (Crassulacean acid metabolism), dark (M00168)
  Pyruvate oxidation, pyruvate => acetyl-CoA (M00307)
